# Fatty acid metabolism - Brassica rapa (field mustard)
KEGG pathway brp01212
Organism: Brassica rapa (field mustard) (Eukaryotes > Plants > Eudicots > Mustard family)
Genes are placed on KEGG's reference pathway by orthology. The organism may not use every step.
Class: Pathway map

Fatty acid biosynthesis, elongation (module M00083, complete in this genome):
1. Acetyl-[acyl-carrier protein] + Malonyl-[acyl-carrier protein] => Acetoacetyl-[acp]. Acetyl-[acyl-carrier protein] + Malonyl-[acyl-carrier protein] <=> Acetoacetyl-[acp] + CO2 + Acyl-carrier protein (R04355, EC 2.3.1.179). Catalysed by 3-oxoacyl-[acyl-carrier-protein] synthase II: 103827740, 103830674, 103831955, 103839618, 103852924, 103853696, 103860306, 103872929.
2. Acetoacetyl-[acp] => (3R)-3-Hydroxybutanoyl-[acyl-carrier protein]. (3R)-3-Hydroxybutanoyl-[acyl-carrier protein] + NADP+ <=> Acetoacetyl-[acp] + NADPH + H+ (R04533, EC 1.1.1.100). Catalysed by 3-oxoacyl-[acyl-carrier protein] reductase: 103828233, 103829087, 103835584, 103839059, 103845857, 103855205, 103863644.
3. (3R)-3-Hydroxybutanoyl-[acyl-carrier protein] => But-2-enoyl-[acyl-carrier protein]. (3R)-3-Hydroxybutanoyl-[acyl-carrier protein] <=> But-2-enoyl-[acyl-carrier protein] + H2O (R04428, EC 4.2.1.59). Catalysed by 3-hydroxyacyl-[acyl-carrier-protein] dehydratase: 103837905, 103850337, 103855855, 103864335.
4. But-2-enoyl-[acyl-carrier protein] => Butyryl-[acp]. Butyryl-[acp] + NAD+ <=> But-2-enoyl-[acyl-carrier protein] + NADH + H+ (R04429, EC 1.3.1.9). Catalysed by enoyl-[acyl-carrier protein] reductase I: 103860354, 103860355. Alternatively: Butyryl-[acp] + NADP+ <=> But-2-enoyl-[acyl-carrier protein] + NADPH + H+ (R04430, EC 1.3.1.10, 1.3.1.-). Catalysed by enoyl-[acyl-carrier protein] reductase I: 103860354, 103860355; mitochondrial enoyl-[acyl-carrier protein] reductase / trans-2-enoyl-CoA reductase: 103873568.
5. Butyryl-[acp] + Malonyl-[acyl-carrier protein] => 3-Oxohexanoyl-[acp]. Butyryl-[acp] + Malonyl-[acyl-carrier protein] <=> 3-Oxohexanoyl-[acp] + CO2 + Acyl-carrier protein (R04952, EC 2.3.1.179). Catalysed by 3-oxoacyl-[acyl-carrier-protein] synthase II: 103827740, 103830674, 103831955, 103839618, 103852924, 103853696, 103860306, 103872929.
6. 3-Oxohexanoyl-[acp] => (3R)-3-Hydroxyhexanoyl-[acyl-carrier protein]. (3R)-3-Hydroxyhexanoyl-[acyl-carrier protein] + NADP+ <=> 3-Oxohexanoyl-[acp] + NADPH + H+ (R04953, EC 1.1.1.100). Catalysed by 3-oxoacyl-[acyl-carrier protein] reductase: 103828233, 103829087, 103835584, 103839059, 103845857, 103855205, 103863644.
7. (3R)-3-Hydroxyhexanoyl-[acyl-carrier protein] => trans-Hex-2-enoyl-[acp]. (3R)-3-Hydroxyhexanoyl-[acyl-carrier protein] <=> trans-Hex-2-enoyl-[acp] + H2O (R04954, EC 4.2.1.59). Catalysed by 3-hydroxyacyl-[acyl-carrier-protein] dehydratase: 103837905, 103850337, 103855855, 103864335.
8. trans-Hex-2-enoyl-[acp] => Hexanoyl-[acp]. Hexanoyl-[acp] + NAD+ <=> trans-Hex-2-enoyl-[acp] + NADH + H+ (R04955, EC 1.3.1.9). Catalysed by enoyl-[acyl-carrier protein] reductase I: 103860354, 103860355. Alternatively: Hexanoyl-[acp] + NADP+ <=> trans-Hex-2-enoyl-[acp] + NADPH + H+ (R04956, EC 1.3.1.10, 1.3.1.-). Catalysed by enoyl-[acyl-carrier protein] reductase I: 103860354, 103860355; mitochondrial enoyl-[acyl-carrier protein] reductase / trans-2-enoyl-CoA reductase: 103873568.
9. Hexanoyl-[acp] + Malonyl-[acyl-carrier protein] => 3-Oxooctanoyl-[acp]. Hexanoyl-[acp] + Malonyl-[acyl-carrier protein] <=> 3-Oxooctanoyl-[acp] + CO2 + Acyl-carrier protein (R04957, EC 2.3.1.179). Catalysed by 3-oxoacyl-[acyl-carrier-protein] synthase II: 103827740, 103830674, 103831955, 103839618, 103852924, 103853696, 103860306, 103872929.
10. 3-Oxooctanoyl-[acp] => (3R)-3-Hydroxyoctanoyl-[acyl-carrier protein]. (3R)-3-Hydroxyoctanoyl-[acyl-carrier protein] + NADP+ <=> 3-Oxooctanoyl-[acp] + NADPH + H+ (R04536, EC 1.1.1.100). Catalysed by 3-oxoacyl-[acyl-carrier protein] reductase: 103828233, 103829087, 103835584, 103839059, 103845857, 103855205, 103863644.
11. (3R)-3-Hydroxyoctanoyl-[acyl-carrier protein] => trans-Oct-2-enoyl-[acp]. (3R)-3-Hydroxyoctanoyl-[acyl-carrier protein] <=> trans-Oct-2-enoyl-[acp] + H2O (R04537, EC 4.2.1.59). Catalysed by 3-hydroxyacyl-[acyl-carrier-protein] dehydratase: 103837905, 103850337, 103855855, 103864335.
12. trans-Oct-2-enoyl-[acp] => Octanoyl-[acp]. Octanoyl-[acp] + NAD+ <=> trans-Oct-2-enoyl-[acp] + NADH + H+ (R04958, EC 1.3.1.9). Catalysed by enoyl-[acyl-carrier protein] reductase I: 103860354, 103860355. Alternatively: Octanoyl-[acp] + NADP+ <=> trans-Oct-2-enoyl-[acp] + NADPH + H+ (R04959, EC 1.3.1.10, 1.3.1.-). Catalysed by enoyl-[acyl-carrier protein] reductase I: 103860354, 103860355; mitochondrial enoyl-[acyl-carrier protein] reductase / trans-2-enoyl-CoA reductase: 103873568.
13. Octanoyl-[acp] + Malonyl-[acyl-carrier protein] => 3-Oxodecanoyl-[acp]. Octanoyl-[acp] + Malonyl-[acyl-carrier protein] <=> 3-Oxodecanoyl-[acp] + CO2 + Acyl-carrier protein (R04960, EC 2.3.1.179). Catalysed by 3-oxoacyl-[acyl-carrier-protein] synthase II: 103827740, 103830674, 103831955, 103839618, 103852924, 103853696, 103860306, 103872929.
14. 3-Oxodecanoyl-[acp] => (3R)-3-Hydroxydecanoyl-[acyl-carrier protein]. (3R)-3-Hydroxydecanoyl-[acyl-carrier protein] + NADP+ <=> 3-Oxodecanoyl-[acp] + NADPH (R04534, EC 1.1.1.100). Catalysed by 3-oxoacyl-[acyl-carrier protein] reductase: 103828233, 103829087, 103835584, 103839059, 103845857, 103855205, 103863644.
15. (3R)-3-Hydroxydecanoyl-[acyl-carrier protein] => trans-Dec-2-enoyl-[acp]. (3R)-3-Hydroxydecanoyl-[acyl-carrier protein] <=> trans-Dec-2-enoyl-[acp] + H2O (R04535, EC 4.2.1.59). Catalysed by 3-hydroxyacyl-[acyl-carrier-protein] dehydratase: 103837905, 103850337, 103855855, 103864335.
16. trans-Dec-2-enoyl-[acp] => Decanoyl-[acp]. Decanoyl-[acp] + NAD+ <=> trans-Dec-2-enoyl-[acp] + NADH + H+ (R04961, EC 1.3.1.9). Catalysed by enoyl-[acyl-carrier protein] reductase I: 103860354, 103860355. Alternatively: Decanoyl-[acp] + NADP+ <=> trans-Dec-2-enoyl-[acp] + NADPH + H+ (R04962, EC 1.3.1.10, 1.3.1.-). Catalysed by enoyl-[acyl-carrier protein] reductase I: 103860354, 103860355; mitochondrial enoyl-[acyl-carrier protein] reductase / trans-2-enoyl-CoA reductase: 103873568.
17. Decanoyl-[acp] + Malonyl-[acyl-carrier protein] => 3-Oxododecanoyl-[acp]. Decanoyl-[acp] + Malonyl-[acyl-carrier protein] <=> 3-Oxododecanoyl-[acp] + CO2 + Acyl-carrier protein (R04963, EC 2.3.1.179). Catalysed by 3-oxoacyl-[acyl-carrier-protein] synthase II: 103827740, 103830674, 103831955, 103839618, 103852924, 103853696, 103860306, 103872929.
18. 3-Oxododecanoyl-[acp] => (3R)-3-Hydroxydodecanoyl-[acyl-carrier protein]. (3R)-3-Hydroxydodecanoyl-[acyl-carrier protein] + NADP+ <=> 3-Oxododecanoyl-[acp] + NADPH + H+ (R04964, EC 1.1.1.100). Catalysed by 3-oxoacyl-[acyl-carrier protein] reductase: 103828233, 103829087, 103835584, 103839059, 103845857, 103855205, 103863644.
19. (3R)-3-Hydroxydodecanoyl-[acyl-carrier protein] => trans-Dodec-2-enoyl-[acp]. (3R)-3-Hydroxydodecanoyl-[acyl-carrier protein] <=> trans-Dodec-2-enoyl-[acp] + H2O (R04965, EC 4.2.1.59). Catalysed by 3-hydroxyacyl-[acyl-carrier-protein] dehydratase: 103837905, 103850337, 103855855, 103864335.
20. trans-Dodec-2-enoyl-[acp] => Dodecanoyl-[acyl-carrier protein]. Dodecanoyl-[acyl-carrier protein] + NAD+ <=> trans-Dodec-2-enoyl-[acp] + NADH + H+ (R04724, EC 1.3.1.9). Catalysed by enoyl-[acyl-carrier protein] reductase I: 103860354, 103860355. Alternatively: Dodecanoyl-[acyl-carrier protein] + NADP+ <=> trans-Dodec-2-enoyl-[acp] + NADPH + H+ (R04725, EC 1.3.1.10, 1.3.1.-). Catalysed by enoyl-[acyl-carrier protein] reductase I: 103860354, 103860355; mitochondrial enoyl-[acyl-carrier protein] reductase / trans-2-enoyl-CoA reductase: 103873568.
21. Dodecanoyl-[acyl-carrier protein] + Malonyl-[acyl-carrier protein] => 3-Oxotetradecanoyl-[acp]. Dodecanoyl-[acyl-carrier protein] + Malonyl-[acyl-carrier protein] <=> 3-Oxotetradecanoyl-[acp] + CO2 + Acyl-carrier protein (R04726, EC 2.3.1.179). Catalysed by 3-oxoacyl-[acyl-carrier-protein] synthase II: 103827740, 103830674, 103831955, 103839618, 103852924, 103853696, 103860306, 103872929.
22. 3-Oxotetradecanoyl-[acp] => (3R)-3-Hydroxytetradecanoyl-[acyl-carrier protein]. (3R)-3-Hydroxytetradecanoyl-[acyl-carrier protein] + NADP+ <=> 3-Oxotetradecanoyl-[acp] + NADPH + H+ (R04566, EC 1.1.1.100). Catalysed by 3-oxoacyl-[acyl-carrier protein] reductase: 103828233, 103829087, 103835584, 103839059, 103845857, 103855205, 103863644.
23. (3R)-3-Hydroxytetradecanoyl-[acyl-carrier protein] => trans-Tetradec-2-enoyl-[acp]. (3R)-3-Hydroxytetradecanoyl-[acyl-carrier protein] <=> trans-Tetradec-2-enoyl-[acp] + H2O (R04568, EC 4.2.1.59). Catalysed by 3-hydroxyacyl-[acyl-carrier-protein] dehydratase: 103837905, 103850337, 103855855, 103864335.
24. trans-Tetradec-2-enoyl-[acp] => Tetradecanoyl-[acp]. Tetradecanoyl-[acp] + NAD+ <=> trans-Tetradec-2-enoyl-[acp] + NADH + H+ (R04966, EC 1.3.1.9). Catalysed by enoyl-[acyl-carrier protein] reductase I: 103860354, 103860355. Alternatively: Tetradecanoyl-[acp] + NADP+ <=> trans-Tetradec-2-enoyl-[acp] + NADPH + H+ (R04967, EC 1.3.1.10, 1.3.1.-). Catalysed by enoyl-[acyl-carrier protein] reductase I: 103860354, 103860355; mitochondrial enoyl-[acyl-carrier protein] reductase / trans-2-enoyl-CoA reductase: 103873568.
25. Tetradecanoyl-[acp] + Malonyl-[acyl-carrier protein] => 3-Oxohexadecanoyl-[acp]. Tetradecanoyl-[acp] + Malonyl-[acyl-carrier protein] <=> 3-Oxohexadecanoyl-[acp] + CO2 + Acyl-carrier protein (R04968, EC 2.3.1.179). Catalysed by 3-oxoacyl-[acyl-carrier-protein] synthase II: 103827740, 103830674, 103831955, 103839618, 103852924, 103853696, 103860306, 103872929.
26. 3-Oxohexadecanoyl-[acp] => (3R)-3-Hydroxypalmitoyl-[acyl-carrier protein]. (3R)-3-Hydroxypalmitoyl-[acyl-carrier protein] + NADP+ <=> 3-Oxohexadecanoyl-[acp] + NADPH + H+ (R04543, EC 1.1.1.100). Catalysed by 3-oxoacyl-[acyl-carrier protein] reductase: 103828233, 103829087, 103835584, 103839059, 103845857, 103855205, 103863644.
27. (3R)-3-Hydroxypalmitoyl-[acyl-carrier protein] => trans-Hexadec-2-enoyl-[acp]. (3R)-3-Hydroxypalmitoyl-[acyl-carrier protein] <=> trans-Hexadec-2-enoyl-[acp] + H2O (R04544, EC 4.2.1.59). Catalysed by 3-hydroxyacyl-[acyl-carrier-protein] dehydratase: 103837905, 103850337, 103855855, 103864335.
28. trans-Hexadec-2-enoyl-[acp] => Hexadecanoyl-[acp]. Hexadecanoyl-[acp] + NAD+ <=> trans-Hexadec-2-enoyl-[acp] + NADH + H+ (R04969, EC 1.3.1.9). Catalysed by enoyl-[acyl-carrier protein] reductase I: 103860354, 103860355. Alternatively: Hexadecanoyl-[acp] + NADP+ <=> trans-Hexadec-2-enoyl-[acp] + NADPH + H+ (R04970, EC 1.3.1.10, 1.3.1.-). Catalysed by enoyl-[acyl-carrier protein] reductase I: 103860354, 103860355; mitochondrial enoyl-[acyl-carrier protein] reductase / trans-2-enoyl-CoA reductase: 103873568.

beta-Oxidation (module M00087, complete in this genome):
1. Palmitoyl-CoA => trans-Hexadec-2-enoyl-CoA. Palmitoyl-CoA + FAD <=> trans-Hexadec-2-enoyl-CoA + FADH2 (R01279, EC 1.3.3.6, 1.3.8.7). Catalysed by acyl-CoA oxidase: 103837563, 103841125, 103844046, 103844048, 103844049, 103847601, 103857580, 103869185, 103873937, 117133757; acyl-CoA dehydrogenase: 103870719.
2. trans-Hexadec-2-enoyl-CoA <=> (S)-3-Hydroxyhexadecanoyl-CoA. (S)-3-Hydroxyhexadecanoyl-CoA <=> trans-Hexadec-2-enoyl-CoA + H2O (R04738, EC 4.2.1.17). Catalysed by enoyl-CoA hydratase: 103860839; enoyl-CoA hydratase/3-hydroxyacyl-CoA dehydrogenase: 103834740, 103849627, 103853925, 103859186, 103861864, 103870717.
3. (S)-3-Hydroxyhexadecanoyl-CoA <=> 3-Oxopalmitoyl-CoA. (S)-3-Hydroxyhexadecanoyl-CoA + NAD+ <=> 3-Oxopalmitoyl-CoA + NADH + H+ (R04737, EC 1.1.1.211, 1.1.1.35). Catalysed by enoyl-CoA hydratase/3-hydroxyacyl-CoA dehydrogenase: 103834740, 103849627, 103853925, 103859186, 103861864, 103870717.
4. 3-Oxopalmitoyl-CoA <=> Tetradecanoyl-CoA + Acetyl-CoA. Tetradecanoyl-CoA + Acetyl-CoA <=> CoA + 3-Oxopalmitoyl-CoA (R03991, EC 2.3.1.16). Catalysed by acetyl-CoA acyltransferase 1: 103836556, 103854565, 103857473, 103865244, 103867566.
5. Tetradecanoyl-CoA => trans-Tetradec-2-enoyl-CoA. Tetradecanoyl-CoA + FAD <=> trans-Tetradec-2-enoyl-CoA + FADH2 (R03990, EC 1.3.3.6, 1.3.8.7). Catalysed by acyl-CoA oxidase: 103837563, 103841125, 103844046, 103844048, 103844049, 103847601, 103857580, 103869185, 103873937, 117133757; acyl-CoA dehydrogenase: 103870719.
6. trans-Tetradec-2-enoyl-CoA <=> (S)-3-Hydroxytetradecanoyl-CoA. (S)-3-Hydroxytetradecanoyl-CoA <=> trans-Tetradec-2-enoyl-CoA + H2O (R04740, EC 4.2.1.17). Catalysed by enoyl-CoA hydratase: 103860839; enoyl-CoA hydratase/3-hydroxyacyl-CoA dehydrogenase: 103834740, 103849627, 103853925, 103859186, 103861864, 103870717.
7. (S)-3-Hydroxytetradecanoyl-CoA <=> 3-Oxotetradecanoyl-CoA. (S)-3-Hydroxytetradecanoyl-CoA + NAD+ <=> 3-Oxotetradecanoyl-CoA + NADH (R04739, EC 1.1.1.211, 1.1.1.35). Catalysed by enoyl-CoA hydratase/3-hydroxyacyl-CoA dehydrogenase: 103834740, 103849627, 103853925, 103859186, 103861864, 103870717.
8. 3-Oxotetradecanoyl-CoA <=> Lauroyl-CoA + Acetyl-CoA. Lauroyl-CoA + Acetyl-CoA <=> CoA + 3-Oxotetradecanoyl-CoA (R03858, EC 2.3.1.16). Catalysed by acetyl-CoA acyltransferase 1: 103836556, 103854565, 103857473, 103865244, 103867566.
9. Lauroyl-CoA => 2-trans-Dodecenoyl-CoA. Lauroyl-CoA + FAD <=> 2-trans-Dodecenoyl-CoA + FADH2 (R03857, EC 1.3.3.6, 1.3.8.7). Catalysed by acyl-CoA oxidase: 103837563, 103841125, 103844046, 103844048, 103844049, 103847601, 103857580, 103869185, 103873937, 117133757; acyl-CoA dehydrogenase: 103870719.
10. 2-trans-Dodecenoyl-CoA <=> (S)-3-Hydroxydodecanoyl-CoA. (S)-3-Hydroxydodecanoyl-CoA <=> 2-trans-Dodecenoyl-CoA + H2O (R04170, EC 4.2.1.17). Catalysed by enoyl-CoA hydratase: 103860839; enoyl-CoA hydratase/3-hydroxyacyl-CoA dehydrogenase: 103834740, 103849627, 103853925, 103859186, 103861864, 103870717.
11. (S)-3-Hydroxydodecanoyl-CoA <=> 3-Oxododecanoyl-CoA. (S)-3-Hydroxydodecanoyl-CoA + NAD+ <=> 3-Oxododecanoyl-CoA + NADH + H+ (R04741, EC 1.1.1.211, 1.1.1.35). Catalysed by enoyl-CoA hydratase/3-hydroxyacyl-CoA dehydrogenase: 103834740, 103849627, 103853925, 103859186, 103861864, 103870717.
12. 3-Oxododecanoyl-CoA <=> Decanoyl-CoA + Acetyl-CoA. Decanoyl-CoA + Acetyl-CoA <=> CoA + 3-Oxododecanoyl-CoA (R04742, EC 2.3.1.16). Catalysed by acetyl-CoA acyltransferase 1: 103836556, 103854565, 103857473, 103865244, 103867566.
13. Decanoyl-CoA => trans-Dec-2-enoyl-CoA. Decanoyl-CoA + FAD <=> trans-Dec-2-enoyl-CoA + FADH2 (R04754, EC 1.3.3.6, 1.3.8.7). Catalysed by acyl-CoA oxidase: 103837563, 103841125, 103844046, 103844048, 103844049, 103847601, 103857580, 103869185, 103873937, 117133757; acyl-CoA dehydrogenase: 103870719.
14. trans-Dec-2-enoyl-CoA <=> (S)-Hydroxydecanoyl-CoA. (S)-Hydroxydecanoyl-CoA <=> trans-Dec-2-enoyl-CoA + H2O (R04744, EC 4.2.1.17). Catalysed by enoyl-CoA hydratase: 103860839; enoyl-CoA hydratase/3-hydroxyacyl-CoA dehydrogenase: 103834740, 103849627, 103853925, 103859186, 103861864, 103870717.
15. (S)-Hydroxydecanoyl-CoA <=> 3-Oxodecanoyl-CoA. (S)-Hydroxydecanoyl-CoA + NAD+ <=> 3-Oxodecanoyl-CoA + NADH + H+ (R04743, EC 1.1.1.211, 1.1.1.35). Catalysed by enoyl-CoA hydratase/3-hydroxyacyl-CoA dehydrogenase: 103834740, 103849627, 103853925, 103859186, 103861864, 103870717.
16. 3-Oxodecanoyl-CoA <=> Octanoyl-CoA + Acetyl-CoA. Octanoyl-CoA + Acetyl-CoA <=> CoA + 3-Oxodecanoyl-CoA (R03778, EC 2.3.1.16). Catalysed by acetyl-CoA acyltransferase 1: 103836556, 103854565, 103857473, 103865244, 103867566.
17. Octanoyl-CoA => trans-Oct-2-enoyl-CoA. Octanoyl-CoA + FAD <=> trans-Oct-2-enoyl-CoA + FADH2 (R03777, EC 1.3.3.6, 1.3.8.7). Catalysed by acyl-CoA oxidase: 103837563, 103841125, 103844046, 103844048, 103844049, 103847601, 103857580, 103869185, 103873937, 117133757; acyl-CoA dehydrogenase: 103870719.
18. trans-Oct-2-enoyl-CoA <=> (S)-3-Hydroxyoctanoyl-CoA. (S)-3-Hydroxyoctanoyl-CoA <=> trans-Oct-2-enoyl-CoA + H2O (R04746, EC 4.2.1.17). Catalysed by enoyl-CoA hydratase: 103860839; enoyl-CoA hydratase/3-hydroxyacyl-CoA dehydrogenase: 103834740, 103849627, 103853925, 103859186, 103861864, 103870717.
19. (S)-3-Hydroxyoctanoyl-CoA <=> 3-Oxooctanoyl-CoA. (S)-3-Hydroxyoctanoyl-CoA + NAD+ <=> 3-Oxooctanoyl-CoA + NADH + H+ (R04745, EC 1.1.1.211, 1.1.1.35). Catalysed by enoyl-CoA hydratase/3-hydroxyacyl-CoA dehydrogenase: 103834740, 103849627, 103853925, 103859186, 103861864, 103870717.
20. 3-Oxooctanoyl-CoA <=> Hexanoyl-CoA + Acetyl-CoA. Hexanoyl-CoA + Acetyl-CoA <=> CoA + 3-Oxooctanoyl-CoA (R04747, EC 2.3.1.16). Catalysed by acetyl-CoA acyltransferase 1: 103836556, 103854565, 103857473, 103865244, 103867566.
21. Hexanoyl-CoA => trans-Hex-2-enoyl-CoA. Hexanoyl-CoA + FAD <=> trans-Hex-2-enoyl-CoA + FADH2 (R04751, EC 1.3.3.6, 1.3.8.7). Catalysed by acyl-CoA oxidase: 103837563, 103841125, 103844046, 103844048, 103844049, 103847601, 103857580, 103869185, 103873937, 117133757; acyl-CoA dehydrogenase: 103870719.
22. trans-Hex-2-enoyl-CoA <=> (S)-Hydroxyhexanoyl-CoA. (S)-Hydroxyhexanoyl-CoA <=> trans-Hex-2-enoyl-CoA + H2O (R04749, EC 4.2.1.17). Catalysed by enoyl-CoA hydratase: 103860839; enoyl-CoA hydratase/3-hydroxyacyl-CoA dehydrogenase: 103834740, 103849627, 103853925, 103859186, 103861864, 103870717.
23. (S)-Hydroxyhexanoyl-CoA <=> 3-Oxohexanoyl-CoA. (S)-Hydroxyhexanoyl-CoA + NAD+ <=> 3-Oxohexanoyl-CoA + NADH + H+ (R04748, EC 1.1.1.211, 1.1.1.35). Catalysed by enoyl-CoA hydratase/3-hydroxyacyl-CoA dehydrogenase: 103834740, 103849627, 103853925, 103859186, 103861864, 103870717.
24. 3-Oxohexanoyl-CoA <=> Butanoyl-CoA + Acetyl-CoA. Acetyl-CoA + Butanoyl-CoA <=> CoA + 3-Oxohexanoyl-CoA (R01177, EC 2.3.1.16, 2.3.1.9). Catalysed by acetyl-CoA C-acetyltransferase: 103837242, 103839509, 103854526, 103874937; acetyl-CoA acyltransferase 1: 103836556, 103854565, 103857473, 103865244, 103867566.
25. Butanoyl-CoA <=> Crotonoyl-CoA. Butanoyl-CoA + FAD <=> FADH2 + Crotonoyl-CoA (R01175, EC 1.3.3.6, 1.3.8.7). Catalysed by acyl-CoA oxidase: 103837563, 103841125, 103844046, 103844048, 103844049, 103847601, 103857580, 103869185, 103873937, 117133757; acyl-CoA dehydrogenase: 103870719.
26. Crotonoyl-CoA <=> (S)-3-Hydroxybutanoyl-CoA. (S)-3-Hydroxybutanoyl-CoA <=> Crotonoyl-CoA + H2O (R03026, EC 4.2.1.17). Catalysed by enoyl-CoA hydratase: 103860839; enoyl-CoA hydratase/3-hydroxyacyl-CoA dehydrogenase: 103834740, 103849627, 103853925, 103859186, 103861864, 103870717.
27. (S)-3-Hydroxybutanoyl-CoA <=> Acetoacetyl-CoA. (S)-3-Hydroxybutanoyl-CoA + NAD+ <=> Acetoacetyl-CoA + NADH + H+ (R01975, EC 1.1.1.35). Catalysed by enoyl-CoA hydratase/3-hydroxyacyl-CoA dehydrogenase: 103834740, 103849627, 103853925, 103859186, 103861864, 103870717.
28. Acetoacetyl-CoA <=> Acetyl-CoA. 2 Acetyl-CoA <=> CoA + Acetoacetyl-CoA (R00238, EC 2.3.1.16, 2.3.1.9). Catalysed by acetyl-CoA C-acetyltransferase: 103837242, 103839509, 103854526, 103874937; acetyl-CoA acyltransferase 1: 103836556, 103854565, 103857473, 103865244, 103867566.

Fatty acid biosynthesis, initiation (module M00082, complete in this genome):
1. Acetyl-CoA => Malonyl-CoA. ATP + Acetyl-CoA + HCO3- <=> ADP + Orthophosphate + Malonyl-CoA (R00742, EC 6.4.1.2). Catalysed by acetyl-CoA carboxylase, biotin carboxylase subunit: 103843309, 103871796; acetyl-CoA carboxylase carboxyl transferase subunit alpha: 103857757, 103867140; acetyl-CoA carboxylase carboxyl transferase subunit beta: accD (41704060); acetyl-CoA carboxylase biotin carboxyl carrier protein: 103846406, 103851039, 103856142, 103856193; acetyl-CoA carboxylase / biotin carboxylase 1: 103833578, 103871500.
2. Malonyl-CoA => Malonyl-[acyl-carrier protein]. Malonyl-CoA + Acyl-carrier protein <=> CoA + Malonyl-[acyl-carrier protein] (R01626, EC 2.3.1.39). Catalysed by [acyl-carrier-protein] S-malonyltransferase: 103865021, 103867972.
3. From the substrate of step 1: Acetyl-CoA => Acetyl-[acyl-carrier protein]. Reaction R01624. No gene is listed for this step.
4. Acetyl-[acyl-carrier protein] + Malonyl-[acyl-carrier protein] => Acetoacetyl-[acp]. Reaction R04355 (103827740, 103830674, 103831955, 103839618, 103852924, 103853696, 103860306, 103872929), as in step 1 of module M00083.
- Alternative to steps 3-4: Acetyl-CoA + Malonyl-[acyl-carrier protein] => Acetoacetyl-[acp]. Acetyl-CoA + Malonyl-[acyl-carrier protein] <=> Acetoacetyl-[acp] + CoA + CO2 (R10707, EC 2.3.1.180). Catalysed by 3-oxoacyl-[acyl-carrier-protein] synthase III: 103838061, 103838380.

beta-Oxidation, peroxisome, VLCFA (module M00861, partly present):
1. (6Z,9Z,12Z,15Z,18Z,21Z)-Tetracosahexaenoyl-CoA => (2E,6Z,9Z,12Z,15Z,18Z,21Z)-Tetracosaheptaenoyl-CoA. (6Z,9Z,12Z,15Z,18Z,21Z)-Tetracosahexaenoyl-CoA + Oxygen <=> (2E,6Z,9Z,12Z,15Z,18Z,21Z)-Tetracosaheptaenoyl-CoA + Hydrogen peroxide (R07934, EC 1.3.3.6). Catalysed by acyl-CoA oxidase: 103837563, 103841125, 103844046, 103844048, 103844049, 103847601, 103857580, 103869185, 103873937, 117133757.
2. (2E,6Z,9Z,12Z,15Z,18Z,21Z)-Tetracosaheptaenoyl-CoA => (3R,6Z,9Z,12Z,15Z,18Z,21Z)-3-Hydroxytetracosahexaenoyl-CoA. Reaction R07935. No gene is listed for this step.
3. (3R,6Z,9Z,12Z,15Z,18Z,21Z)-3-Hydroxytetracosahexaenoyl-CoA => (6Z,9Z,12Z,15Z,18Z,21Z)-3-Oxotetracosahexaenoyl-CoA. Reaction R07936. No gene is listed for this step.
4. (6Z,9Z,12Z,15Z,18Z,21Z)-3-Oxotetracosahexaenoyl-CoA => (4Z,7Z,10Z,13Z,16Z,19Z)-Docosahexaenoyl-CoA. (4Z,7Z,10Z,13Z,16Z,19Z)-Docosahexaenoyl-CoA + Acetyl-CoA <=> CoA + (6Z,9Z,12Z,15Z,18Z,21Z)-3-Oxotetracosahexaenoyl-CoA (R07937, EC 2.3.1.16). Catalysed by acetyl-CoA acyltransferase 1: 103836556, 103854565, 103857473, 103865244, 103867566.
5. New starting compound: (6Z,9Z,12Z,15Z,18Z)-Tetracosapentaenoyl-CoA => (2E,6Z,9Z,12Z,15Z,18Z)-Tetracosahexaenoyl-CoA. (6Z,9Z,12Z,15Z,18Z)-Tetracosapentaenoyl-CoA + Oxygen <=> (2E,6Z,9Z,12Z,15Z,18Z)-Tetracosahexaenoyl-CoA + Hydrogen peroxide (R07950, EC 1.3.3.6). Catalysed by acyl-CoA oxidase: 103837563, 103841125, 103844046, 103844048, 103844049, 103847601, 103857580, 103869185, 103873937, 117133757.
6. (2E,6Z,9Z,12Z,15Z,18Z)-Tetracosahexaenoyl-CoA => (3R,6Z,9Z,12Z,15Z,18Z)-3-Hydroxytetracosapentaenoyl-CoA. Reaction R07951. No gene is listed for this step.
7. (3R,6Z,9Z,12Z,15Z,18Z)-3-Hydroxytetracosapentaenoyl-CoA => (6Z,9Z,12Z,15Z,18Z)-3-Oxotetracosapentaenoyl-CoA. Reaction R07952. No gene is listed for this step.
8. (6Z,9Z,12Z,15Z,18Z)-3-Oxotetracosapentaenoyl-CoA => (4Z,7Z,10Z,13Z,16Z)-Docosapentaenoyl-CoA. (4Z,7Z,10Z,13Z,16Z)-Docosapentaenoyl-CoA + Acetyl-CoA <=> CoA + (6Z,9Z,12Z,15Z,18Z)-3-Oxotetracosapentaenoyl-CoA (R07953, EC 2.3.1.16). Catalysed by acetyl-CoA acyltransferase 1: 103836556, 103854565, 103857473, 103865244, 103867566.

Further reactions:
- trans-Hex-2-enoyl-CoA => Hexanoyl-CoA. trans-Hex-2-enoyl-CoA + NADPH + H+ <=> Hexanoyl-CoA + NADP+ (R06985, EC 1.3.1.38). Catalysed by mitochondrial enoyl-[acyl-carrier protein] reductase / trans-2-enoyl-CoA reductase: 103873568.
- trans-Oct-2-enoyl-CoA => Octanoyl-CoA. Octanoyl-CoA + NADP+ <=> trans-Oct-2-enoyl-CoA + NADPH + H+ (R03776, EC 1.3.1.38). Catalysed by mitochondrial enoyl-[acyl-carrier protein] reductase / trans-2-enoyl-CoA reductase: 103873568.
- trans-Dec-2-enoyl-CoA => Decanoyl-CoA. Decanoyl-CoA + NADP+ <=> trans-Dec-2-enoyl-CoA + NADPH + H+ (R04753, EC 1.3.1.38). Catalysed by mitochondrial enoyl-[acyl-carrier protein] reductase / trans-2-enoyl-CoA reductase: 103873568.
- 2-trans-Dodecenoyl-CoA => Lauroyl-CoA. Lauroyl-CoA + NADP+ <=> 2-trans-Dodecenoyl-CoA + NADPH + H+ (R03856, EC 1.3.1.38). Catalysed by mitochondrial enoyl-[acyl-carrier protein] reductase / trans-2-enoyl-CoA reductase: 103873568.
- trans-Tetradec-2-enoyl-CoA => Tetradecanoyl-CoA. Tetradecanoyl-CoA + NADP+ <=> trans-Tetradec-2-enoyl-CoA + NADPH + H+ (R03989, EC 1.3.1.38). Catalysed by mitochondrial enoyl-[acyl-carrier protein] reductase / trans-2-enoyl-CoA reductase: 103873568.
- trans-Hexadec-2-enoyl-CoA => Palmitoyl-CoA. Palmitoyl-CoA + NADP+ <=> trans-Hexadec-2-enoyl-CoA + NADPH + H+ (R01278, EC 1.3.1.38). Catalysed by mitochondrial enoyl-[acyl-carrier protein] reductase / trans-2-enoyl-CoA reductase: 103873568.
- Hexadecanoic acid => Palmitoyl-CoA. ATP + Hexadecanoic acid + CoA <=> AMP + Palmitoyl-CoA + Diphosphate (R01280, EC 6.2.1.3). Catalysed by long-chain-fatty-acid---CoA ligase: 103830564, 103833911, 103838201, 103843798, 103853538, 103854439, 103859132, 103860006, 103860297, 103861474, 103863566, 103866392, 103868651, 103874524.
- Hexadecanoyl-[acp] => Hexadecanoic acid. Hexadecanoyl-[acp] + H2O <=> Acyl-carrier protein + Hexadecanoic acid (R01706, EC 3.1.2.14). Catalysed by fatty acyl-ACP thioesterase B: 103836386, 103843393, 103871592.
- Hexadecanoyl-[acp] => 3-Oxostearoyl-[acp]. Hexadecanoyl-[acp] + Malonyl-[acyl-carrier protein] <=> 3-Oxostearoyl-[acp] + Acyl-carrier protein + CO2 (R07762, EC 2.3.1.179). Catalysed by 3-oxoacyl-[acyl-carrier-protein] synthase II: 103827740, 103830674, 103831955, 103839618, 103852924, 103853696, 103860306, 103872929.
- 3-Oxostearoyl-[acp] => (3R)-3-Hydroxyoctadecanoyl-[acyl-carrier protein]. 3-Oxostearoyl-[acp] + NADPH + H+ <=> (3R)-3-Hydroxyoctadecanoyl-[acyl-carrier protein] + NADP+ (R07763, EC 1.1.1.100). Catalysed by 3-oxoacyl-[acyl-carrier protein] reductase: 103828233, 103829087, 103835584, 103839059, 103845857, 103855205, 103863644.
- (3R)-3-Hydroxyoctadecanoyl-[acyl-carrier protein] => (2E)-Octadecenoyl-[acp]. (3R)-3-Hydroxyoctadecanoyl-[acyl-carrier protein] <=> (2E)-Octadecenoyl-[acp] + H2O (R07764, EC 2.3.1.-, 4.2.1.-). Catalysed by 3-hydroxyacyl-[acyl-carrier-protein] dehydratase: 103837905, 103850337, 103855855, 103864335.
- (2E)-Octadecenoyl-[acp] => Octadecanoyl-[acyl-carrier protein]. (2E)-Octadecenoyl-[acp] + NADH + H+ <=> Octadecanoyl-[acyl-carrier protein] + NAD+ (R07765, EC 1.3.1.9). Catalysed by enoyl-[acyl-carrier protein] reductase I: 103860354, 103860355.
- Links Octadecanoyl-[acyl-carrier protein] and Oleoyl-[acyl-carrier protein]. Octadecanoyl-[acyl-carrier protein] + 2 Reduced ferredoxin + Oxygen + 2 H+ <=> Oleoyl-[acyl-carrier protein] + 2 Oxidized ferredoxin + 2 H2O (R03370, EC 1.14.19.2). Catalysed by acyl-[acyl-carrier protein] desaturase: 103843412, 103846343, 103846344, 103858091, 103858976, 103866745, 103870910.
- Palmitoyl-CoA => Hexadecanoic acid. Palmitoyl-CoA + H2O <=> CoA + Hexadecanoic acid (R01274, EC 3.1.2.22). Catalysed by palmitoyl-protein thioesterase: LOC103827656 (103827656), LOC103830254 (103830254), LOC103834013 (103834013), LOC103839533 (103839533), LOC103848757 (103848757), LOC103860915 (103860915), LOC103868101 (103868101), LOC103868109 (103868109), LOC103868136 (103868136).
- 3-Oxostearoyl-CoA => 3-Hydroxyoctadecanoyl-CoA. 3-Oxostearoyl-CoA + NADPH + H+ <=> 3-Hydroxyoctadecanoyl-CoA + NADP+ (R07759, EC 1.1.1.330). Catalysed by 17beta-estradiol 17-dehydrogenase / very-long-chain 3-oxoacyl-CoA reductase: 103829117, 103831198, 103839066, 103852421.
- 3-Hydroxyoctadecanoyl-CoA => (2E)-Octadecenoyl-CoA. 3-Hydroxyoctadecanoyl-CoA <=> (2E)-Octadecenoyl-CoA + H2O (R07760, EC 4.2.1.134). Catalysed by very-long-chain (3R)-3-hydroxyacyl-CoA dehydratase: 103846802, 103851552, 103855870.
- (2E)-Octadecenoyl-CoA => Stearoyl-CoA. (2E)-Octadecenoyl-CoA + NADPH + H+ <=> Stearoyl-CoA + NADP+ (R07761, EC 1.3.1.93). Catalysed by very-long-chain enoyl-CoA reductase: 103841442.
- Links Oleoyl-CoA and Linoleoyl-CoA. Oleoyl-CoA + 2 Ferrocytochrome b5 + Oxygen + 2 H+ <=> Linoleoyl-CoA + 2 Ferricytochrome b5 + 2 H2O (R11043, EC 1.14.19.6). Catalysed by omega-6 fatty acid desaturase / acyl-lipid omega-6 desaturase (Delta-12 desaturase): 103870276.
- Malonate => Malonyl-CoA. ATP + Malonate + CoA <=> AMP + Diphosphate + Malonyl-CoA (R12300, EC 6.2.1.76, 6.2.1.-). Catalysed by malonyl-CoA/methylmalonyl-CoA synthetase: 103840132, 103869849.

Modules complete in this genome:
- beta-Oxidation, acyl-CoA synthesis (M00086)
- Fatty acid elongation in endoplasmic reticulum (M00415)
- Fatty acid biosynthesis, initiation (M00082)
- Fatty acid biosynthesis, elongation (M00083)
- beta-Oxidation (M00087)
